One subsystem of AGORA2 Helicobacter pylori Hp P 15, a genome-scale metabolic model of Helicobacter pylori Hp P 15, version 2.01: 3 reactions and 8 genes.
Reactions are grouped by the subsystem they have in other AGORA2 strains.

1. Superoxide Dismutase, EC 1.15.1.1
   2 proton + 2 superoxide => Hydrogen peroxide + O2  (cytoplasm)
   Genes: AYS72_RS02355 or WP_000494609.1

2. hydrogen peroxide reductase (thioredoxin), EC 1.11.1.7
   Hydrogen peroxide + Reduced thioredoxin => 2 Water + Oxidized thioredoxin  (cytoplasm)
   Genes: AYS72_RS05515 or AYS72_RS00265

3. Hydrogen-Peroxide:Hydrogen-Peroxide Oxidoreductase Ec:1.11.1.6
   2 Hydrogen peroxide => 2 Water + O2  (cytoplasm)
   Genes: WP_000719530.1 or AYS72_RS03975 or AYS72_RS05770 or WP_000247355.1 or WP_000719530.1 or WP_000247355.1 or AYS72_RS05770 or AYS72_RS03975

Subsystem: ROS detoxification